M_xanthus_V4_efflux_P_Caulobacter (BondonMickael/M_xanthus-E_coli-Predation): Fatty acid biosynthesis
Organism: an organism or community that the file does not name
37 reactions and 40 genes.
The model file names no subsystems; reactions are grouped by the subsystem or pathway that their identifiers have in BiGG, VMH, KEGG or MetaCyc, so a group may be only a fragment of its pathway.

reaction | equation | compartment | EC | gene rule | PMID
(3R)-3-Hydroxybutanoyl-[acyl-carrier-protein] hydro-lyase | (R)-3-Hydroxyoctanoyl-[acyl-carrier protein] ⇌ (2E)-Octenoyl-[acp] + H2O | cytosol | 4.2.1.58, 2.3.1.86, 4.2.1.59, 2.3.1.85, 4.2.1.61 | MXAN_6393 and MXAN_4725 and MXAN_6397 | -
Octanoyl-[acyl-carrier protein]:malonyl-CoA C-acyltransferase(decarboxylating, oxoacyl- and enoyl-reducing) [c] | NAD + Octanoyl-ACP ⇌ (2E)-Octenoyl-[acp] + H+ + NADH | cytosol | 2.3.1.86, 1.3.1.9 | MXAN_6034 | -
biotin-carboxyl-carrier-protein:carbon-dioxide ligase (ADP-forming) | ATP + Holo-[carboxylase] + H2CO3 → ADP + Carboxybiotin-carboxyl-carrier protein + H+ + Phosphate | cytosol | 6.3.4.14 | MXAN_5768 and MXAN_5767 and MXAN_4152 | -
Dodecanoyl-[acyl-carrier protein]:malonyl-CoA C-acyltransferase(decarboxylating, oxoacyl- and enoyl-reducing) [c] | Dodecanoyl-ACP + NAD ⇌ (2E)-Dodecenoyl-[acp] + H+ + NADH | cytosol | 2.3.1.86, 1.3.1.9 | MXAN_6034 | -
(3R)-3-Hydroxybutanoyl-[acyl-carrier-protein] hydro-lyase | D-3-Hydroxydodecanoyl-[acp] ⇌ (2E)-Dodecenoyl-[acp] + H2O | cytosol | 4.2.1.58, 2.3.1.86, 4.2.1.60, 4.2.1.59, 2.3.1.85, 4.2.1.61 | MXAN_6393 and MXAN_4725 and MXAN_6397 | -
(3R)-3-Hydroxybutanoyl-[acyl-carrier-protein] hydro-lyase | (R)-3-Hydroxybutanoyl-[acyl-carrier protein] ⇌ But-2-enoyl-[acyl-carrier protein] + H2O | cytosol | 4.2.1.58 | MXAN_6393 and MXAN_4725 and MXAN_6397 | -
Butyryl-[acyl-carrier protein]:malonyl-CoA C-acyltransferase(decarboxylating, oxoacyl- and enoyl-reducing) [c] | Butyryl-ACP + NAD ⇌ But-2-enoyl-[acyl-carrier protein] + H+ + NADH | cytosol | 2.3.1.86, 1.3.1.9 | MXAN_6034 | -
(3R)-3-Hydroxypalmitoyl-[acyl-carrier-protein] hydro-lyase | HMA ⇌ H2O + (2E)-Tetradecenoyl-[acp] | cytosol | 4.2.1.59, 4.2.1.61, 2.3.1.85, 2.3.1.86 | MXAN_6393 and MXAN_4725 and MXAN_6397 | -
Tetradecanoyl-[acyl-carrier protein]:malonyl-CoA C-acyltransferase(decarboxylating, oxoacyl- and enoyl-reducing) [c] | Myristoyl-ACP + NAD ⇌ H+ + NADH + (2E)-Tetradecenoyl-[acp] | cytosol | 2.3.1.86, 1.3.1.9 | MXAN_6034 | -
[Acyl-carrier-protein] acetyltransferase [c] | CoA + hexadecanoyl-acp ⇌ ACP + Palmitoyl-CoA | cytosol | - | MXAN_4771 | -
butyryl-[acyl-carrier protein]:malonyl-[acyl-carrier-protein] C-acyltransferase (decarboxylating) [c] | Butyryl-ACP + H+ + Malonyl-acyl-carrierprotein- ⇌ 3-Oxohexanoyl-[acp] + ACP + CO2 | cytosol | 2.3.1.180, 2.3.1.86, 2.3.1.41, 2.3.1.85, 2.3.1.179 | (MXAN_7353 and MXAN_7242 and MXAN_0215) or (MXAN_6401 and MXAN_4768 and MXAN_6395 and MXAN_5868 and MXAN_6400 and MXAN_2476 and MXAN_6396) or (MXAN_1814 and MXAN_2097) | -
(3R)-3-Hydroxyhexanoyl-[acyl-carrier-protein]:NADP+ oxidoreductase | D-3-Hydroxyhexanoyl-[acp] + NADP ⇌ 3-Oxohexanoyl-[acp] + H+ + NADPH | cytosol | 1.1.1.100, 2.3.1.85, 2.3.1.86 | MXAN_4770 or MXAN_4770 | -
hexanoyl-[acyl-carrier protein]:malonyl-[acyl-carrier-protein] C-acyltransferase (decarboxylating) [c] | H+ + Hexanoyl-ACP + Malonyl-acyl-carrierprotein- ⇌ 3-oxooctanoyl-acp + ACP + CO2 | cytosol | 2.3.1.180, 2.3.1.86, 2.3.1.41, 2.3.1.85, 2.3.1.179 | (MXAN_7353 and MXAN_7242 and MXAN_0215) or (MXAN_6401 and MXAN_4768 and MXAN_6395 and MXAN_5868 and MXAN_6400 and MXAN_2476 and MXAN_6396) or (MXAN_1814 and MXAN_2097) | -
(3R)-3-Hydroxyoctanoyl-[acyl-carrier-protein]:NADP+ oxidoreductase | (R)-3-Hydroxyoctanoyl-[acyl-carrier protein] + NADP ⇌ 3-oxooctanoyl-acp + H+ + NADPH | cytosol | 1.1.1.100, 2.3.1.85, 2.3.1.86 | MXAN_4770 or MXAN_4770 | -
Decanoyl-[acyl-carrier protein]:malonyl-[acyl-carrier-protein] C-acyltransferase (decarboxylating) [c] | Decanoyl-ACP + H+ + Malonyl-acyl-carrierprotein- ⇌ 3-oxododecanoyl-acp + ACP + CO2 | cytosol | 2.3.1.180, 2.3.1.86, 2.3.1.41, 2.3.1.85, 2.3.1.179 | (MXAN_7353 and MXAN_7242 and MXAN_0215) or (MXAN_6401 and MXAN_4768 and MXAN_6395 and MXAN_5868 and MXAN_6400 and MXAN_2476 and MXAN_6396) or (MXAN_1814 and MXAN_2097) | -
(3R)-3-Hydroxydodecanoyl-[acyl-carrier-protein]:NADP+ oxidoreductase | D-3-Hydroxydodecanoyl-[acp] + NADP ⇌ 3-oxododecanoyl-acp + H+ + NADPH | cytosol | 1.1.1.100, 2.3.1.85, 2.3.1.86 | MXAN_4770 or MXAN_4770 | -
dodecanoyl-[acyl-carrier-protein]:malonyl-[acyl-carrier-protein] C-acyltransferase (decarboxylating) [c] | Dodecanoyl-ACP + H+ + Malonyl-acyl-carrierprotein- ⇌ 3-oxotetradecanoyl-acp + ACP + CO2 | cytosol | 2.3.1.180, 2.3.1.86, 2.3.1.41, 2.3.1.85, 2.3.1.179 | (MXAN_7353 and MXAN_7242 and MXAN_0215) or (MXAN_6401 and MXAN_4768 and MXAN_6395 and MXAN_5868 and MXAN_6400 and MXAN_2476 and MXAN_6396) or (MXAN_1814 and MXAN_2097) | -
(3R)-3-Hydroxytetradecanoyl-[acyl-carrier-protein]:NADP+ oxidoreductase [c] | HMA + NADP ⇌ 3-oxotetradecanoyl-acp + H+ + NADPH | cytosol | 1.1.1.100, 2.3.1.85, 2.3.1.86 | MXAN_4770 or MXAN_4770 | -
Malonyl-CoA:[acyl-carrier-protein] S-malonyltransferase [c] | ACP + Malonyl-CoA ⇌ CoA + Malonyl-acyl-carrierprotein- | cytosol | 2.3.1.85, 2.3.1.86, 2.3.1.39 | MXAN_3949 and MXAN_4771 and MXAN_3894 and MXAN_6392 and MXAN_4769 and MXAN_6637 | -
FabH [c] | Acetyl-CoA + H+ + Malonyl-acyl-carrierprotein- ⇌ Acetoacetyl-ACP + CO2 + CoA | cytosol | 2.3.1.180 | MXAN_7353 and MXAN_7242 and MXAN_0215 | -
Acyl-[acyl-carrier-protein]:malonyl-[acyl-carrier-protein] C-acyltransferase (decarboxylating) [c] | Acetyl-ACP + H+ + Malonyl-acyl-carrierprotein- ⇌ ACP + Acetoacetyl-ACP + CO2 | cytosol | 2.3.1.180, 2.3.1.86, 2.3.1.41, 2.3.1.85, 2.3.1.179 | (MXAN_7353 and MXAN_7242 and MXAN_0215) or (MXAN_6401 and MXAN_4768 and MXAN_6395 and MXAN_5868 and MXAN_6400 and MXAN_2476 and MXAN_6396) or (MXAN_1814 and MXAN_2097) | -
acetyl-CoA:[acyl-carrier-protein] S-acetyltransferase | ACP + Acetyl-CoA ⇌ Acetyl-ACP + CoA | cytosol | 2.3.1.180, 2.3.1.86, 2.3.1.85, 2.3.1.38, 2.3.1.179 | MXAN_3949 and MXAN_3894 and MXAN_6392 and MXAN_4769 and MXAN_6637 | -
Tetradecanoyl-[acyl-carrier protein]:malonyl-[acyl-carrier-protein] C-acyltransferase (decarboxylating) [c] | H+ + Malonyl-acyl-carrierprotein- + Myristoyl-ACP ⇌ 3-oxohexadecanoyl-acp + ACP + CO2 | cytosol | 2.3.1.180, 2.3.1.86, 2.3.1.41, 2.3.1.85, 2.3.1.179 | (MXAN_7353 and MXAN_7242 and MXAN_0215) or (MXAN_6401 and MXAN_4768 and MXAN_6395 and MXAN_5868 and MXAN_6400 and MXAN_2476 and MXAN_6396) or (MXAN_1814 and MXAN_2097) | -
(3R)-3-Hydroxypalmitoyl-[acyl-carrier-protein]:NADP+ oxidoreductase | R-3-hydroxypalmitoyl-acyl-carrierprotein- + NADP ⇌ 3-oxohexadecanoyl-acp + H+ + NADPH | cytosol | 1.1.1.100, 2.3.1.85, 2.3.1.86 | MXAN_4770 or MXAN_4770 | -
Octanoyl-[acyl-carrier protein]:malonyl-[acyl-carrier-protein] C-acyltransferase (decarboxylating) [c] | H+ + Malonyl-acyl-carrierprotein- + Octanoyl-ACP ⇌ 3-oxodecanoyl-acp + ACP + CO2 | cytosol | 2.3.1.180, 2.3.1.86, 2.3.1.41, 2.3.1.85, 2.3.1.179 | (MXAN_7353 and MXAN_7242 and MXAN_0215) or (MXAN_6401 and MXAN_4768 and MXAN_6395 and MXAN_5868 and MXAN_6400 and MXAN_2476 and MXAN_6396) or (MXAN_1814 and MXAN_2097) | -
(3R)-3-Hydroxydecanoyl-[acyl-carrier-protein]:NADP+ oxidoreductase | (R)-3-Hydroxydecanoyl-[acyl-carrier protein] + NADP ⇌ 3-oxodecanoyl-acp + H+ + NADPH | cytosol | 1.1.1.100, 2.3.1.85, 2.3.1.86 | MXAN_4770 or MXAN_4770 | -
Oleoyl-[acyl-carrier-protein] hydrolase | H2O + Palmitoyl-ACP ⇌ Palmitate + ACP + H+ | cytosol | 2.3.1.85, 3.1.2.14 | xx | -
Palmitate:CoA ligase (AMP-forming) | ATP + CoA + Palmitate ⇌ AMP + Palmitoyl-CoA + PPi | cytosol | 6.2.1.3 | MXAN_6374 and MXAN_3518 and MXAN_2536 and MXAN_1573 and MXAN_0225 and MXAN_7148 and MXAN_1528 and MXAN_0216 and MXAN_2959 | -
(3R)-3-Hydroxybutanoyl-[acyl-carrier protein]:NADP+ oxidoreductase | (R)-3-Hydroxybutanoyl-[acyl-carrier protein] + NADP ⇌ Acetoacetyl-ACP + H+ + NADPH | cytosol | 1.1.1.100, 2.3.1.85, 2.3.1.86 | MXAN_4770 or MXAN_4770 | -
Decanoyl-[acyl-carrier protein]:malonyl-CoA C-acyltransferase(decarboxylating, oxoacyl- and enoyl-reducing) [c] | Decanoyl-ACP + NAD ⇌ (2E)-Decenoyl-[acp] + H+ + NADH | cytosol | 2.3.1.86, 1.3.1.9 | MXAN_6034 | -
(3R)-3-Hydroxybutanoyl-[acyl-carrier-protein] hydro-lyase | (R)-3-Hydroxydecanoyl-[acyl-carrier protein] ⇌ (2E)-Decenoyl-[acp] + H2O | cytosol | 4.2.1.58, 2.3.1.86, 4.2.1.60, 2.3.1.85, 4.2.1.61 | MXAN_6393 and MXAN_4725 and MXAN_6397 | -
fatty-acid--CoA ligase (hexadecenoate), peroxisomal | ATP + CoA + H+ + hexadecenoate → AMP + Hexadecenoyl-CoA + PPi | cytosol | - | MXAN_6374 and MXAN_3518 and MXAN_2536 and MXAN_1573 and MXAN_0225 and MXAN_7148 and MXAN_1528 and MXAN_0216 and MXAN_2959 | -
(3R)-3-Hydroxybutanoyl-[acyl-carrier-protein] hydro-lyase | D-3-Hydroxyhexanoyl-[acp] ⇌ (2E)-Hexenoyl-[acp] + H2O | cytosol | 4.2.1.59, 4.2.1.58, 2.3.1.85, 2.3.1.86 | MXAN_6393 and MXAN_4725 and MXAN_6397 | -
Hexanoyl-[acyl-carrier protein]:malonyl-CoA C-acyltransferase(decarboxylating, oxoacyl- and enoyl-reducing) [c] | Hexanoyl-ACP + NAD ⇌ (2E)-Hexenoyl-[acp] + H+ + NADH | cytosol | 2.3.1.86, 1.3.1.9 | MXAN_6034 | -
Acetyl-CoA:carbon-dioxide ligase (ADP-forming) | Acetyl-CoA + ATP + H2CO3 ⇌ ADP + H+ + Malonyl-CoA + Phosphate | cytosol | 6.4.1.2 | MXAN_1110 or (MXAN_1113 and MXAN_4039) or (MXAN_1113 and MXAN_2704) | -
Hexadecanoyl-[acyl-carrier protein]:malonyl-CoA C-acyltransferase(decarboxylating, oxoacyl- and enoyl-reducing) [c] | hexadecanoyl-acp + NAD ⇌ H+ + NADH + (2E)-Hexadecenoyl-[acp] | cytosol | 2.3.1.86, 1.3.1.9 | MXAN_6034 | -
(3R)-3-Hydroxypalmitoyl-[acyl-carrier-protein] hydro-lyase | R-3-hydroxypalmitoyl-acyl-carrierprotein- ⇌ H2O + (2E)-Hexadecenoyl-[acp] | cytosol | 4.2.1.61, 2.3.1.85, 2.3.1.86 | MXAN_6393 and MXAN_4725 and MXAN_6397 | -